Lactobacillus nagelii DSM 13675 (Tjmoutinho/Lactobacillus): Tyrosine metabolism
Organism: Liquorilactobacillus nagelii DSM 13675
3 reactions and 6 genes.
The model file names no subsystems; reactions are grouped by the subsystem or pathway that their identifiers have in BiGG, VMH, KEGG or MetaCyc, so a group may be only a fragment of its pathway.

- H+ + 5-Carboxy-2-oxohept-3-enedioate → CO2 + 2-Hydroxyhepta-2,4-dienedioate in the cytosol. 5-Oxopent-3-ene-1,2,5-tricarboxylate carboxy-lyase (EC 4.1.1.68), encoded by 1122150_._3_._peg_._2379.
- O2 + 2 p-hydroxyphenylpyruvate ⇌ 2 CO2 + 2 4-Hydroxyphenylacetate in the cytosol. 4-Hydroxyphenylpyruvate:oxygen oxidoreductase (decarboxylating) (EC 1.2.3.13), encoded by 1122150_._3_._peg_._2126.
- NAD + 3,4-Dihydroxyphenylethyleneglycol ⇌ NADH + H+ + 3,4-Dihydroxymandelaldehyde in the cytosol. 3,4-Dihydroxyphenylethyleneglycol:NAD+ oxidoreductase (EC 1.1.1.1), encoded by 1122150_._3_._peg_._1058 or 1122150_._3_._peg_._1799 or 1122150_._3_._peg_._663 or 1122150_._3_._peg_._710.